One subsystem of AGORA2 Helicobacter pylori NQ1707, a genome-scale metabolic model of Helicobacter pylori NQ1707, version 2.01: 3 reactions and 8 genes.
Reactions are grouped by the subsystem they have in other AGORA2 strains.

1. Superoxide Dismutase, EC 1.15.1.1
   2 H+ + 2 superoxide → Hydrogen peroxide + O2  (cytoplasm)
   Genes: WP_000494629.1 or HPNQ1707_RS00385
   KEGG R00275; MetaNetX MNXR104498

2. hydrogen peroxide reductase (thioredoxin), EC 1.11.1.7
   Hydrogen peroxide + Reduced thioredoxin → 2 H2O + Oxidized thioredoxin  (cytoplasm)
   Genes: HPNQ1707_RS06560 or HPNQ1707_RS02225
   MetaNetX MNXR84323

3. Hydrogen-Peroxide:Hydrogen-Peroxide Oxidoreductase Ec:1.11.1.6
   2 Hydrogen peroxide → 2 H2O + O2  (cytoplasm)
   Genes: HPNQ1707_RS07155 or HPNQ1707_RS00640 or WP_000247307.1 or WP_000719568.1 or HPNQ1707_RS07155 or WP_000719568.1 or WP_000247307.1 or HPNQ1707_RS00640
   MetaNetX MNXR1045

Genes: WP_000494629.1, HPNQ1707_RS00385, HPNQ1707_RS06560, HPNQ1707_RS02225, HPNQ1707_RS07155, HPNQ1707_RS00640, WP_000247307.1, WP_000719568.1

Subsystem: ROS detoxification